Reactions with no subsystem in Amycolatopsis japonica (part 3 of 3)
Subsystem of KBase model GCF_000732925.1, a genome-scale metabolic model of Amycolatopsis japonica. It holds 238 reactions and 333 genes.

157. NCAIR synthetase and NCAIR mutase (rxn05229_c0)
   ATP + H2CO3 + AIR -> ADP + Phosphate + H+ + 5'-Phosphoribosyl-4-carboxy-5-aminoimidazole  (cytosol)
   Genes: AJAP_RS34195 and purE [AJAP_RS34190]

158. FMN-dependent monooxygenase (hexanesulfonate) (rxn10067_c0)
   O2 + FMNH2 + hexanesulfonate -> H2O + FMN + H+ + Sulfite + hexanal  (cytosol)
   Genes: AJAP_RS20470 and AJAP_RS40340

159. sulphite reductase (rxn05902_c0), EC 1.8.7.1
   3 H2O + H2S + 3 Oxidizedferredoxin <-> 6 H+ + Sulfite + 3 Reducedferredoxin  (cytosol)
   Genes: AJAP_RS28915

160. 14-methyl-trans-pentadec-2-enoyl-ACP:NAD+ oxidoreductase (A-specific) (rxn05450_c0), EC 1.3.1.0
   NADH + H+ + 14-methyl-trans-pentadec-2-enoyl-ACP -> NAD + 14-methyl-pentadecanoyl-ACP  (cytosol)
   Genes: fabI [AJAP_RS19995]

161. 4-amino-5-hydroxymethyl-2-methylpyrimidine synthetase (rxn09997_c0)
   H2O + AIR <-> 0.5 O2 + Phosphate + H+ + Glycolaldehyde + Toxopyrimidine  (cytosol)
   Genes: thiC [AJAP_RS02205]

162. Acetyl-CoA:carbon-dioxide ligase (ADP-forming) (rxn06673_c0), EC 6.4.1.2
   Acetyl-CoA + Carboxybiotin-carboxyl-carrier protein -> Malonyl-CoA + Holo-[carboxylase]  (cytosol)
   Genes: AJAP_RS29820 and AJAP_RS21925 and AJAP_RS21230 and AJAP_RS35500 and AJAP_RS34390
   KEGG R04386

163. 10-methyl-trans-undec-2-enoyl-ACP:NAD+ oxidoreductase (A-specific) (rxn05448_c0), EC 1.3.1.0
   NADH + H+ + 10-methyl-trans-undec-2-enoyl-ACP -> NAD + 10-methyl-undecanoyl-ACP  (cytosol)
   Genes: fabI [AJAP_RS19995]

164. 6-methyl-trans-hept-2-enoyl-ACP:NAD+ oxidoreductase (A-specific) (rxn05446_c0), EC 1.3.1.0
   NADH + H+ + 6-methyl-trans-hept-2-enoyl-ACP -> NAD + 6-methyl-heptanoyl-ACP  (cytosol)
   Genes: fabI [AJAP_RS19995]

165. guanylate kinase (GMP:dATP) (rxn09562_c0)
   H+ + dATP + GMP <-> GDP + dADP  (cytosol)
   Genes: gmk [AJAP_RS24760]

166. RNA transcription (rxn13784_c0)
   -> RNA transcription  (cytosol)
   Genes: AJAP_RS25575 and AJAP_RS41625 and rnc [AJAP_RS08925] and rpoB [AJAP_RS35950] and rnpA [AJAP_RS41730] and trmD [AJAP_RS09755] and AJAP_RS35700 and AJAP_RS35945 and nusA [AJAP_RS27455]

167. anteisoheptadecanoyl-lipoteichoic acid synthesis (n=24), linked, glucose substituted (rxn10302_c0), EC 2.4.1.52
   24 UDP-glucose + Anteisoheptadecanoyllipoteichoic acid (n=24), linked, unsubstituted <-> 24 UDP + Anteisoheptadecanoyllipoteichoic acid (n=24), linked, glucose substituted  (cytosol)
   Genes: AJAP_RS10770

168. alpha-N-arabinofuranosidase (rxn09988_c0), EC 3.2.1.55
   2 H2O + Arabinan -> 3 L-Arabinose  (cytosol)
   Genes: AJAP_RS17400 and AJAP_RS17150

169. Ferrocytochrome-c:oxygen oxidoreductase (rxn00058_c0), EC 1.7.2.1, 1.9.3.1
   O2 + 4 H+ + 4 Cytochrome c2+ <-> 2 H2O + 4 Cytochrome c3+  (cytosol)
   Genes: ctaC [AJAP_RS10675] or (ctaD [AJAP_RS23665] and ctaD [AJAP_RS37620] and ctaD [AJAP_RS06375]) or ctaE [AJAP_RS10720]
   KEGG R00081

170. N-(omega)-Hydroxyarginine,NADPH:oxygen oxidoreductase (rxn00082_c0), EC 1.14.13.39
   NADPH + O2 + 2 N-(omega)-Hydroxyarginine <-> NADP + 5 H+ + 2 Citrulline + 2 NO  (cytosol)
   Genes: AJAP_RS23755

171. aldehyde dehydrogenase (aminoacetaldehyde, NAD) (rxn05735_c0)
   H2O + NAD + Aminoacetaldehyde -> NADH + Glycine + 2 H+  (cytosol)
   Genes: AJAP_RS40100 and AJAP_RS02970 and AJAP_RS18175 and AJAP_RS28575 and AJAP_RS00330 and AJAP_RS35340 and AJAP_RS21030 and AJAP_RS34675 and AJAP_RS23180 and AJAP_RS22155 and AJAP_RS34680 and AJAP_RS18025 and AJAP_RS18380 and AJAP_RS28200 and AJAP_RS26300 and AJAP_RS28115 and AJAP_RS33170 and exaC [AJAP_RS03790]

172. aminopeptidase (rxn12643_c0), EC 3.4.13.18
   H2O + Ala-Leu -> L-Alanine + L-Leucine  (cytosol)
   Genes: (map [AJAP_RS10055] and map [AJAP_RS35735] and map [AJAP_RS05390] and AJAP_RS33820) or (AJAP_RS10580 and AJAP_RS33885) or AJAP_RS24820 or pepN [AJAP_RS29505]

173. myristoyl-lipoteichoic acid synthesis (n=24), linked, glucose substituted (rxn10299_c0), EC 2.4.1.52
   24 UDP-glucose + Myristoyllipoteichoic acid (n=24), linked, unsubstituted <-> 24 UDP + Myristoyllipoteichoic acid (n=24), linked, glucose substituted  (cytosol)
   Genes: AJAP_RS10770

174. FACOAL170(anteiso) (rxn05251_c0), EC 6.2.1.3
   ATP + CoA + fa12 -> PPi + AMP + fa12coa  (cytosol)
   Genes: AJAP_RS03100 and AJAP_RS01125 and AJAP_RS36750 and AJAP_RS21235 and AJAP_RS22505 and AJAP_RS02535 and AJAP_RS28130 and AJAP_RS24055 and AJAP_RS12150 and AJAP_RS19220 and AJAP_RS35495 and AJAP_RS15305 and AJAP_RS02005 and AJAP_RS19235 and AJAP_RS34185 and AJAP_RS30260 and AJAP_RS30320 and AJAP_RS12700 and AJAP_RS10385 and AJAP_RS12565 and AJAP_RS21135 and AJAP_RS21935 and AJAP_RS22580 and AJAP_RS28210 and AJAP_RS02915 and AJAP_RS22575 and AJAP_RS26440 and AJAP_RS06635 and AJAP_RS12260 and AJAP_RS31060 and AJAP_RS16990 and AJAP_RS03930 and AJAP_RS18520 and AJAP_RS28150 and AJAP_RS25995 and AJAP_RS20525 and AJAP_RS12105 and AJAP_RS25810 and AJAP_RS12250 and AJAP_RS12090 and AJAP_RS22135 and AJAP_RS35570 and AJAP_RS20380 and AJAP_RS26540 and AJAP_RS25820 and AJAP_RS12690

175. Protein biosynthesis (rxn13782_c0)
   -> Protein biosynthesis  (cytosol)
   Genes: rpsS [AJAP_RS35835] and tyrS [AJAP_RS14095] and metG [AJAP_RS03885] and rpsR [AJAP_RS20340] and rplP [AJAP_RS35820] and rplD [AJAP_RS35850] and rpsB [AJAP_RS09810] and rpsL [AJAP_RS35880] and pheS [AJAP_RS14000] and AJAP_RS04345 and lysS [AJAP_RS38680] and rplX [AJAP_RS35800] and rpmB [AJAP_RS08720] and rpmB [AJAP_RS20355] and rpmD [AJAP_RS35765] and rpmJ [AJAP_RS35725] and argS [AJAP_RS05970] and leuS [AJAP_RS41540] and ileS [AJAP_RS11340] and fmt [AJAP_RS24725] and cysS [AJAP_RS38370] and rplT [AJAP_RS13990] and rplA [AJAP_RS36035] and rpmE [AJAP_RS06010] and rpsT [AJAP_RS29020] and AJAP_RS20365 and serS [AJAP_RS01000] and rplS [AJAP_RS09760] and rpmH [AJAP_RS41735] and rpsJ [AJAP_RS35860] and rpmG [AJAP_RS20350] and rpsO [AJAP_RS27360] and rpmF [AJAP_RS20370] and rpsN [AJAP_RS20345] and argS [AJAP_RS29080] and trpS [AJAP_RS04845] and rpsP [AJAP_RS09740] and rpmF [AJAP_RS08920] and hisS [AJAP_RS34615] and rpmG [AJAP_RS36090] and rplL [AJAP_RS36015] and pheT [AJAP_RS14005] and gatA [AJAP_RS08105] and thrS [AJAP_RS16350] and rpsQ [AJAP_RS35810] and rplN [AJAP_RS35805] and rpsR [AJAP_RS41355] and AJAP_RS13300 and rpsF [AJAP_RS41345] and rplF [AJAP_RS35780] and alaS [AJAP_RS24970] and rpsK [AJAP_RS35710] and aspS [AJAP_RS25090] and rplE [AJAP_RS35795] and rplI [AJAP_RS41360] and rplR [AJAP_RS35775] and rpsC [AJAP_RS35825] and AJAP_RS35790 and rplO [AJAP_RS35760] and gatC [AJAP_RS08100] and tilS [AJAP_RS38790] and rpsD [AJAP_RS35705] and rpsH [AJAP_RS35785] and rplB [AJAP_RS35840] and rpsM [AJAP_RS35720] and rplJ [AJAP_RS36020] and trpS [AJAP_RS34855] and rpsG [AJAP_RS35875] and rplU [AJAP_RS29110] and rplQ [AJAP_RS35695] and rplW [AJAP_RS35845] and AJAP_RS17675 and AJAP_RS29205 and gatB [AJAP_RS08110] and rpsI [AJAP_RS35600] and rpmC [AJAP_RS35815] and rpsE [AJAP_RS35770] and rplM [AJAP_RS35605] and rpmA [AJAP_RS29105] and rplV [AJAP_RS35830] and rpmI [AJAP_RS13985] and rplC [AJAP_RS35855]

176. Octodecanoyl-ACP:NADP+ oxidoreductase (A-specific) (rxn05463_c0), EC 1.3.1.0
   NADPH + H+ + trans-Octodec-2-enoyl-ACP -> NADP + Octodecanoyl-ACP  (cytosol)
   Genes: AJAP_RS01590 and AJAP_RS41535

177. 4-methyl-trans-pent-2-enoyl-ACP:NADP+ oxidoreductase (A-specific) (rxn05412_c0), EC 1.3.1.0
   NADPH + H+ + 4-methyl-trans-pent-2-enoyl-ACP -> NADP + 4-methyl-pentanoyl-ACP  (cytosol)
   Genes: AJAP_RS01590 and AJAP_RS41535

178. 4-methyl-pentanoyl-ACP:malonyl-[acyl-carrier-protein] C-acyltransferase (decarboxylating) (rxn05413_c0), EC 2.3.1.0
   Malonyl-acyl-carrierprotein- + 4-methyl-pentanoyl-ACP -> CO2 + ACP + 6-methyl-3-oxo-heptanoyl-ACP  (cytosol)
   Genes: AJAP_RS32550 and AJAP_RS01470 and AJAP_RS35005 and AJAP_RS10305 and AJAP_RS19325 and AJAP_RS10315

179. 6-methyl-3-oxo-heptanoyl-ACP:NADP+ oxidoreductase (rxn05414_c0), EC 1.1.1.0
   NADPH + H+ + 6-methyl-3-oxo-heptanoyl-ACP <-> NADP + 6-methyl-3-hydroxy-heptanoyl-ACP  (cytosol)
   Genes: AJAP_RS40995 and AJAP_RS05680 and AJAP_RS05640 and AJAP_RS24080 and AJAP_RS04015 and AJAP_RS32030 and AJAP_RS41160 and AJAP_RS06625 and AJAP_RS29235 and AJAP_RS02630 and AJAP_RS34980 and AJAP_RS21000 and AJAP_RS26515 and fabG [AJAP_RS23955] and AJAP_RS25985 and AJAP_RS20935 and AJAP_RS00335 and AJAP_RS22125 and AJAP_RS30265 and AJAP_RS09080 and AJAP_RS20600 and AJAP_RS22485 and AJAP_RS01120 and AJAP_RS40490 and fabG [AJAP_RS20000] and AJAP_RS22325 and AJAP_RS04355 and AJAP_RS23425

180. 12-methyl-trans-tridec-2-enoyl-ACP:NADP+ oxidoreductase (A-specific) (rxn05428_c0), EC 1.3.1.0
   NADPH + H+ + 12-methyl-trans-tridec-2-enoyl-ACP -> NADP + 12-methyl-tridecanoyl-ACP  (cytosol)
   Genes: AJAP_RS01590 and AJAP_RS41535

181. 12-methyl-tridecanoyl-ACP:malonyl-[acyl-carrier-protein] C-acyltransferase (decarboxylating) (rxn05429_c0), EC 2.3.1.0
   Malonyl-acyl-carrierprotein- + 12-methyl-tridecanoyl-ACP -> CO2 + ACP + 14-methyl-3-oxo-pentadecanoyl-ACP  (cytosol)
   Genes: AJAP_RS32550 and AJAP_RS01470 and AJAP_RS35005 and AJAP_RS10305 and AJAP_RS19325 and AJAP_RS10315

182. 14-methyl-3-oxo-pentadecanoyl-ACP:NADP+ oxidoreductase (rxn05430_c0), EC 1.1.1.0
   NADPH + H+ + 14-methyl-3-oxo-pentadecanoyl-ACP <-> NADP + 14-methyl-3-hydroxy-pentadecanoyl-ACP  (cytosol)
   Genes: AJAP_RS40995 and AJAP_RS05680 and AJAP_RS05640 and AJAP_RS04015 and AJAP_RS24080 and AJAP_RS32030 and AJAP_RS41160 and AJAP_RS06625 and AJAP_RS29235 and AJAP_RS02630 and AJAP_RS34980 and AJAP_RS21000 and AJAP_RS26515 and fabG [AJAP_RS23955] and AJAP_RS25985 and AJAP_RS20935 and AJAP_RS00335 and AJAP_RS22125 and AJAP_RS30265 and AJAP_RS09080 and AJAP_RS20600 and AJAP_RS22485 and AJAP_RS01120 and AJAP_RS40490 and fabG [AJAP_RS20000] and AJAP_RS22325 and AJAP_RS04355 and AJAP_RS23425

183. Poly(glycerol-phosphate) alpha-glucosyltransferase (rxn10193_c0), EC 2.4.1.52
   45 UDP-glucose + Prenol-45n teichoic acid <-> 45 UDP + Prenol-45n teichoic acid-glucose substituted  (cytosol)
   Genes: AJAP_RS10770

184. FMNH2-dependent monooxygenase (butanesulfonate) (rxn08470_c0), EC 1.14.14.5
   O2 + FMNH2 + butanesulfonate -> H2O + FMN + H+ + Sulfite + Butanal  (cytosol)
   Genes: AJAP_RS20470 and AJAP_RS40340

185. acyl-CoA dehydrogenase (decanoyl-CoA) (rxn10012_c0)
   NADH + H+ + (2E)-Decenoyl-CoA -> NAD + Decanoyl-CoA  (cytosol)
   Genes: AJAP_RS02945 and AJAP_RS32660 and AJAP_RS26140 and AJAP_RS34180 and AJAP_RS22175 and AJAP_RS23980 and AJAP_RS23970

186. anteisopentadecanoyl-lipoteichoic acid synthesis (n=24), linked, glucose substituted (rxn10305_c0), EC 2.4.1.52
   24 UDP-glucose + Anteisopentadecanoyllipoteichoic acid (n=24), linked, unsubstituted <-> 24 UDP + Anteisopentadecanoyllipoteichoic acid (n=24), linked, glucose substituted  (cytosol)
   Genes: AJAP_RS10770

187. 2-Acetolactate methylmutase (rxn02187_c0), EC 5.4.99.3
   ALCTT <-> 2-Oxo-3-hydroxyisovalerate  (cytosol)
   Genes: ilvC [AJAP_RS08170]
   KEGG R03052

188. 3-Oxooctodecanoyl-ACP:malonyl-[acyl-carrier-protein] C-acyltransferase (decarboxylating) (rxn05460_c0), EC 2.3.1.0
   hexadecanoyl-acp + Malonyl-acyl-carrierprotein- -> CO2 + ACP + 3-Oxooctodecanoyl-ACP  (cytosol)
   Genes: AJAP_RS32550 and AJAP_RS01470 and AJAP_RS35005 and AJAP_RS10305 and AJAP_RS19325 and AJAP_RS10315

189. 3-Hydroxyoctodecanoyl-ACP:NADP+ oxidoreductase (rxn05461_c0), EC 1.1.1.0
   NADPH + H+ + 3-Oxooctodecanoyl-ACP <-> NADP + 3-Hydroxyoctodecanoyl-ACP  (cytosol)
   Genes: AJAP_RS40995 and AJAP_RS05680 and AJAP_RS05640 and AJAP_RS24080 and AJAP_RS04015 and AJAP_RS32030 and AJAP_RS41160 and AJAP_RS06625 and AJAP_RS29235 and AJAP_RS02630 and AJAP_RS34980 and AJAP_RS21000 and AJAP_RS26515 and fabG [AJAP_RS23955] and AJAP_RS25985 and AJAP_RS20935 and AJAP_RS00335 and AJAP_RS22125 and AJAP_RS30265 and AJAP_RS09080 and AJAP_RS20600 and AJAP_RS22485 and AJAP_RS01120 and AJAP_RS40490 and fabG [AJAP_RS20000] and AJAP_RS22325 and AJAP_RS04355 and AJAP_RS23425

190. isopentadecanoyl-lipoteichoic acid synthesis (n=24), linked, N-acetylglucosamine substituted (rxn10313_c0), EC 2.7.8.-
   24 UDP-N-acetylglucosamine + Isopentadecanoyllipoteichoic acid (n=24), linked, unsubstituted <-> 24 UDP + Isopentadecanoyllipoteichoic acid (n=24), linked, N-acetyl-D-glucosamine  (cytosol)
   Genes: AJAP_RS06070

191. rxn04132 (rxn04132_c0)
   H2O + 5-Hydroxyisourate -> CO2 + H+ + (R)-Allantoin  (cytosol)
   KEGG R06063

192. D-mannose-6-phosphate aldose-ketose-isomerase (rxn00559_c0), EC 5.3.1.8
   D-mannose-6-phosphate <-> D-fructose-6-phosphate  (cytosol)
   Genes: manA [AJAP_RS04945] and AJAP_RS07645
   KEGG R00772

193. ATP:D-fructose 6-phosphotransferase (rxn00547_c0), EC 2.7.1.1, 2.7.1.4
   ATP + D-Fructose <-> ADP + H+ + D-fructose-6-phosphate  (cytosol)
   Genes: AJAP_RS02955
   KEGG R00760

194. D-glucose-6-phosphate aldose-ketose-isomerase (rxn00558_c0), EC 5.3.1.9
   D-glucose-6-phosphate <-> D-fructose-6-phosphate  (cytosol)
   Genes: AJAP_RS24490
   KEGG R00771

195. ATP:5-dehydro-2-deoxy-D-gluconate 6-phosphotransferase (rxn03932_c0)
   ATP + DKH <-> ADP + H+ + DKHP  (cytosol)
   Genes: iolC [AJAP_RS09355] and iolB [AJAP_RS09350]

196. isoheptadecanoyl-lipoteichoic acid synthesis (n=24), linked, N-acetylglucosamine substituted (rxn10310_c0), EC 2.7.8.-
   24 UDP-N-acetylglucosamine + Isoheptadecanoyllipoteichoic acid (n=24), linked, unsubstituted <-> 24 UDP + Isoheptadecanoyllipoteichoic acid (n=24), linked, N-acetyl-D-glucosamine  (cytosol)
   Genes: AJAP_RS06070

197. FACOAL140(ISO) (rxn05247_c0), EC 6.2.1.3
   ATP + CoA + fa1 -> PPi + AMP + fa1coa  (cytosol)
   Genes: AJAP_RS36750 and AJAP_RS01125 and AJAP_RS03100 and AJAP_RS21235 and AJAP_RS22505 and AJAP_RS02535 and AJAP_RS28130 and AJAP_RS24055 and AJAP_RS12150 and AJAP_RS19220 and AJAP_RS35495 and AJAP_RS15305 and AJAP_RS02005 and AJAP_RS19235 and AJAP_RS34185 and AJAP_RS30260 and AJAP_RS30320 and AJAP_RS12700 and AJAP_RS10385 and AJAP_RS12565 and AJAP_RS21135 and AJAP_RS21935 and AJAP_RS22580 and AJAP_RS28210 and AJAP_RS02915 and AJAP_RS22575 and AJAP_RS26440 and AJAP_RS06635 and AJAP_RS12260 and AJAP_RS31060 and AJAP_RS16990 and AJAP_RS03930 and AJAP_RS18520 and AJAP_RS28150 and AJAP_RS25995 and AJAP_RS20525 and AJAP_RS12105 and AJAP_RS25810 and AJAP_RS12250 and AJAP_RS12090 and AJAP_RS22135 and AJAP_RS35570 and AJAP_RS20380 and AJAP_RS26540 and AJAP_RS25820 and AJAP_RS12690

198. isotetradecanoyl-lipoteichoic acid synthesis (n=24), linked, glucose substituted (rxn10303_c0), EC 2.4.1.52
   24 UDP-glucose + Isotetradecanoyllipoteichoic acid (n=24), linked, unsubstituted <-> 24 UDP + Isotetradecanoyllipoteichoic acid (n=24), linked, glucose substituted  (cytosol)
   Genes: AJAP_RS10770

199. beta-glucosidase (methyl-alpha-D-glucoside) (rxn09978_c0), EC 3.2.1.21
   H2O + alpha-Methyl-D-glucoside <-> D-Glucose + Methanol  (cytosol)
   Genes: AJAP_RS00405 and AJAP_RS17490 and AJAP_RS17070 and AJAP_RS13040 and AJAP_RS03180

200. D-glucose aldose-ketose-isomerase (rxn00223_c0), EC 5.3.1.5
   D-Glucose <-> D-Fructose  (cytosol)
   Genes: xylA [AJAP_RS17880]
   KEGG R00307

201. beta-glucosidase (rxn09979_c0), EC 3.2.1.21
   H2O + beta-Methylglucoside <-> D-Glucose + Methanol  (cytosol)
   Genes: AJAP_RS00405 and AJAP_RS17490 and AJAP_RS17070 and AJAP_RS13040 and AJAP_RS03180

202. 4-methyl-trans-pent-2-enoyl-ACP:NAD+ oxidoreductase (A-specific) (rxn05445_c0), EC 1.3.1.0
   NADH + H+ + 4-methyl-trans-pent-2-enoyl-ACP -> NAD + 4-methyl-pentanoyl-ACP  (cytosol)
   Genes: fabI [AJAP_RS19995]

203. 12-methyl-trans-tridec-2-enoyl-ACP:NAD+ oxidoreductase (A-specific) (rxn05449_c0), EC 1.3.1.0
   NADH + H+ + 12-methyl-trans-tridec-2-enoyl-ACP -> NAD + 12-methyl-tridecanoyl-ACP  (cytosol)
   Genes: fabI [AJAP_RS19995]

204. Glycerone phosphate phosphohydrolase (alkaline optimum) (rxn00743_c0), EC 3.1.3.1, 3.1.3.2
   H2O + Glycerone-phosphate -> Phosphate + Glycerone  (cytosol)
   Genes: AJAP_RS11750
   KEGG R01010

205. 4a-hydroxytetrahydrobiopterin hydro-lyase (rxn03236_c0), EC 4.2.1.96
   4a-Hydroxytetrahydrobiopterin <-> H2O + Dihydrobiopterin  (cytosol)
   Genes: AJAP_RS04785
   KEGG R04734

206. FACOAL170(ISO) (rxn05252_c0), EC 6.2.1.3
   ATP + CoA + fa11 -> PPi + AMP + fa11coa  (cytosol)
   Genes: AJAP_RS03100 and AJAP_RS36750 and AJAP_RS01125 and AJAP_RS21235 and AJAP_RS22505 and AJAP_RS02535 and AJAP_RS28130 and AJAP_RS24055 and AJAP_RS12150 and AJAP_RS19220 and AJAP_RS35495 and AJAP_RS15305 and AJAP_RS02005 and AJAP_RS19235 and AJAP_RS34185 and AJAP_RS30260 and AJAP_RS30320 and AJAP_RS12700 and AJAP_RS10385 and AJAP_RS12565 and AJAP_RS21135 and AJAP_RS21935 and AJAP_RS22580 and AJAP_RS28210 and AJAP_RS02915 and AJAP_RS22575 and AJAP_RS06635 and AJAP_RS12260 and AJAP_RS26440 and AJAP_RS31060 and AJAP_RS16990 and AJAP_RS03930 and AJAP_RS18520 and AJAP_RS28150 and AJAP_RS25995 and AJAP_RS20525 and AJAP_RS12105 and AJAP_RS25810 and AJAP_RS12250 and AJAP_RS12090 and AJAP_RS22135 and AJAP_RS35570 and AJAP_RS20380 and AJAP_RS25820 and AJAP_RS26540 and AJAP_RS12690

207. isohexadecanoyl-lipoteichoic acid synthesis (n=24), linked, glucose substituted (rxn10306_c0), EC 2.4.1.52
   24 UDP-glucose + Isohexadecanoyllipoteichoic acid (n=24), linked, unsubstituted <-> 24 UDP + Isohexadecanoyllipoteichoic acid (n=24), linked, glucose substituted  (cytosol)
   Genes: AJAP_RS10770

208. isoheptadecanoyl-lipoteichoic acid synthesis (n=24), linked, glucose substituted (rxn10301_c0), EC 2.4.1.52
   24 UDP-glucose + Isoheptadecanoyllipoteichoic acid (n=24), linked, unsubstituted <-> 24 UDP + Isoheptadecanoyllipoteichoic acid (n=24), linked, glucose substituted  (cytosol)
   Genes: AJAP_RS10770

209. stearoyl-lipoteichoic acid synthesis (n=24), linked, N-acetylglucosamine substituted (rxn10309_c0), EC 2.7.8.-
   24 UDP-N-acetylglucosamine + Stearoyllipoteichoic acid (n=24), linked, unsubstituted <-> 24 UDP + Stearoyllipoteichoic acid (n=24), linked, N-acetyl-D-glucosamine  (cytosol)
   Genes: AJAP_RS06070

210. FACOAL150(ISO) (rxn05249_c0), EC 6.2.1.3
   ATP + CoA + fa3 -> PPi + AMP + fa3coa  (cytosol)
   Genes: AJAP_RS03100 and AJAP_RS36750 and AJAP_RS01125 and AJAP_RS21235 and AJAP_RS22505 and AJAP_RS02535 and AJAP_RS28130 and AJAP_RS24055 and AJAP_RS12150 and AJAP_RS19220 and AJAP_RS35495 and AJAP_RS15305 and AJAP_RS02005 and AJAP_RS19235 and AJAP_RS34185 and AJAP_RS30260 and AJAP_RS30320 and AJAP_RS12700 and AJAP_RS10385 and AJAP_RS12565 and AJAP_RS21135 and AJAP_RS21935 and AJAP_RS22580 and AJAP_RS28210 and AJAP_RS02915 and AJAP_RS22575 and AJAP_RS06635 and AJAP_RS12260 and AJAP_RS26440 and AJAP_RS31060 and AJAP_RS16990 and AJAP_RS03930 and AJAP_RS18520 and AJAP_RS28150 and AJAP_RS25995 and AJAP_RS20525 and AJAP_RS12105 and AJAP_RS25810 and AJAP_RS12250 and AJAP_RS12090 and AJAP_RS22135 and AJAP_RS35570 and AJAP_RS20380 and AJAP_RS25820 and AJAP_RS26540 and AJAP_RS12690

211. Dihydrolipoamide:NAD+ oxidoreductase (rxn01241_c0), EC 1.8.1.4
   NAD + Dihydrolipoamide <-> NADH + H+ + Lipoamide  (cytosol)
   Genes: lpdA [AJAP_RS10565] or (AJAP_RS34510 and lpdA [AJAP_RS30140])
   KEGG R01698

212. isohexadecanoyl-lipoteichoic acid synthesis (n=24), linked, N-acetylglucosamine substituted (rxn10315_c0), EC 2.7.8.-
   24 UDP-N-acetylglucosamine + Isohexadecanoyllipoteichoic acid (n=24), linked, unsubstituted <-> 24 UDP + Isohexadecanoyllipoteichoic acid (n=24), linked, N-acetyl-D-glucosamine  (cytosol)
   Genes: AJAP_RS06070

213. 6-phospho-beta-D-glucosyl-(1->4)-D-glucose 6-phosphoglucohydrolase (rxn00608_c0), EC 3.2.1.86
   H2O + cellobiose 6-phoshate -> D-Glucose + D-glucose-6-phosphate  (cytosol)
   Genes: AJAP_RS33375
   KEGG R00839

214. 8-methyl-trans-non-2-enoyl-ACP:NAD+ oxidoreductase (A-specific) (rxn05447_c0), EC 1.3.1.0
   NADH + H+ + 8-methyl-trans-non-2-enoyl-ACP -> NAD + 8-methyl-nonanoyl-ACP  (cytosol)
   Genes: fabI [AJAP_RS19995]

215. 1,4-alpha-glucan-branching enzyme (rxn05740_c0)
   Phosphate + Glycogen <-> Glucose-1-phosphate + glycogen(n-1)  (cytosol)
   Genes: glgP [AJAP_RS07690]

216. acyl-CoA dehydrogenase (dodecanoyl-CoA) (rxn10013_c0)
   NADH + H+ + (2E)-Dodecenoyl-CoA -> NAD + Lauroyl-CoA  (cytosol)
   Genes: AJAP_RS02945 and AJAP_RS32660 and AJAP_RS26140 and AJAP_RS34180 and AJAP_RS22175 and AJAP_RS23980 and AJAP_RS23970

217. rxn04133 (rxn04133_c0)
   H2O + 5-Hydroxyisourate -> CO2 + H+ + Allantoin  (cytosol)
   KEGG R06064

218. Allantoin amidohydrolase (rxn01748_c0), EC 3.5.2.5
   H2O + Allantoin <-> Allantoate  (cytosol)
   Genes: allB [AJAP_RS09610]
   KEGG R02424

219. Nomega,Nomega'-dimethyl-L-arginine dimethylamidohydrolase (rxn01819_c0), EC 3.5.3.18
   H2O + NG,NG-Dimethyl-L-arginine -> Citrulline + (CH3)2NH  (cytosol)
   Genes: ddaH [AJAP_RS23220] and ddaH [AJAP_RS36405] and ddaH [AJAP_RS19360]
   KEGG R02513

220. Acetamide amidohydrolase (rxn00231_c0), EC 3.5.1.4
   H2O + Acetamide -> NH3 + Acetate  (cytosol)
   Genes: AJAP_RS29645
   KEGG R00321

221. stearoyl-lipoteichoic acid synthesis (n=24), linked, glucose substituted (rxn10300_c0), EC 2.4.1.52
   24 UDP-glucose + Stearoyllipoteichoic acid (n=24), linked, unsubstituted <-> 24 UDP + Stearoyllipoteichoic acid (n=24), linked, glucose substituted  (cytosol)
   Genes: AJAP_RS10770

222. myristoyl-lipoteichoic acid synthesis (n=24), linked, N-acetylglucosamine substituted (rxn10308_c0), EC 2.7.8.-
   24 UDP-N-acetylglucosamine + Myristoyllipoteichoic acid (n=24), linked, unsubstituted <-> 24 UDP + Myristoyllipoteichoic acid (n=24), linked, N-acetyl-D-glucosamine  (cytosol)
   Genes: AJAP_RS06070

223. trans-Octodec-2-enoyl-ACP:NAD+ oxidoreductase (A-specific) (rxn05464_c0), EC 1.3.1.0
   NADH + H+ + trans-Octodec-2-enoyl-ACP -> NAD + Octodecanoyl-ACP  (cytosol)
   Genes: fabI [AJAP_RS19995]

224. 2-Methylpropanoyl-CoA:oxygen 2,3-oxidoreductase (rxn01923_c0), EC 1.3.99.2
   O2 + 2 Isobutyryl-CoA -> 2 H2O + 2 Methacrylyl-CoA  (cytosol)
   Genes: AJAP_RS24145 and AJAP_RS16065 and AJAP_RS26280 and AJAP_RS26010 and AJAP_RS26015 and AJAP_RS05420 and AJAP_RS26005 and AJAP_RS16960 and AJAP_RS26165 and AJAP_RS03085 and AJAP_RS14760

225. isotetradecanoyl-lipoteichoic acid synthesis (n=24), linked, N-acetylglucosamine substituted (rxn10312_c0), EC 2.7.8.-
   24 UDP-N-acetylglucosamine + Isotetradecanoyllipoteichoic acid (n=24), linked, unsubstituted <-> 24 UDP + Isotetradecanoyllipoteichoic acid (n=24), linked, N-acetyl-D-glucosamine  (cytosol)
   Genes: AJAP_RS06070

226. palmitoyl-1-acylglycerol-3-phosphate O-acyltransferase (rxn10211_c0), EC 2.3.1.51
   Palmitoyl-CoA + 1-hexadecanoyl-sn-glycerol 3-phosphate -> CoA + 1,2-dihexadecanoyl-sn-glycerol 3-phosphate  (cytosol)
   Genes: AJAP_RS15975 and AJAP_RS08615 and AJAP_RS14265 and AJAP_RS27235 and AJAP_RS33955 and AJAP_RS30145 and AJAP_RS01160 and AJAP_RS26385

227. alpha-D-Glucose-1-phosphate:alpha-D-glucose-1-phosphate 4-alpha-D-glucosyltransferase (dephosphorylating) (rxn00703_c0), EC 2.4.1.139
   2 Phosphate + Maltose -> H2O + 2 Glucose-1-phosphate  (cytosol)
   KEGG R06061

228. 2-octaprenylphenol hydroxylase (rxn12225_c0)
   O2 + 2 2-Octaprenylphenol -> 2 2-Octaprenyl-6-hydroxyphenol  (cytosol)

229. stearoyl-cardiolipin synthase (rxn10336_c0)
   2 Phosphatidylglycerol dioctadecanoyl -> Glycerol + Stearoylcardiolipin (B. subtilis)  (cytosol)

230. S-Adenosyl-L-methionine hydrolase (rxn00125_c0), EC 3.3.1.2
   H+ + 5-Methylthioadenosine + L-Homoserine -> H2O + S-Adenosyl-L-methionine  (cytosol)
   KEGG R00175

231. Methyltransferase (rxn11944_c0), EC 2.1.1.-
   S-Adenosyl-L-methionine + Tetrahydropteroyltri-L-glutamate -> S-Adenosyl-homocysteine + H+ + 5-Methyltetrahydropteroyltri-L-glutamate  (cytosol)
   Genes: AJAP_RS16675 and metE [AJAP_RS24210]

232. Adenosine 3',5'-bisphosphate 3'-phosphohydrolase (rxn00137_c0), EC 3.1.3.7
   H2O + Adenosine 3-5-bisphosphate -> Phosphate + AMP  (cytosol)
   KEGG R00188

233. 2-octaprenyl-6-methoxyphenol hydroxylase (rxn12224_c0)
   O2 + 2-Octaprenyl-6-methoxyphenol -> H2O + 2-Octaprenyl-6-methoxy-1,4-benzoquinone  (cytosol)

234. peptide-methionine:thioredoxin-disulfide S-oxidoreductase (rxn07438_c0), EC 1.8.4.12
   H2O + trdox + Peptide-L-methionine <-> trdrd + Peptide-L-methionine (R)-S-oxide  (cytosol)
   Genes: msrB [AJAP_RS25295]
   KEGG R07607

235. hydrogen peroxide reductase (thioredoxin) (rxn09296_c0), EC 1.11.1.-
   H2O2 + trdrd -> 2 H2O + trdox  (cytosol)
   Genes: AJAP_RS25230 and trxA [AJAP_RS34330] and AJAP_RS39900 and trxA [AJAP_RS41665] and AJAP_RS09525

236. 2-Acetolactate pyruvate-lyase (carboxylating) (rxn02185_c0), EC 2.2.1.6
   TPP + ALCTT <-> Pyruvate + 2-Hydroxyethyl-ThPP  (cytosol)
   Genes: ilvN [AJAP_RS08165] and AJAP_RS08160
   KEGG R03050

237. 3-deoxy-D-manno-octulosonate D-arabinose-lyase (pyruvate-forming) (rxn01151_c0), EC 4.1.2.23
   Pyruvate + D-Arabinose -> KDO  (cytosol)
   KEGG R01576

238. (S)-2-Aceto-2-hydroxybutanoate pyruvate-lyase (carboxylating) (rxn03194_c0), EC 2.2.1.6
   2-Oxobutyrate + 2-Hydroxyethyl-ThPP <-> TPP + 2-Aceto-2-hydroxybutanoate  (cytosol)
   Genes: ilvN [AJAP_RS08165] and AJAP_RS08160
   KEGG R04673